Peptide metabolism in Lachnospira nov ERR1022391
Subsystem of AGORA2 Lachnospira nov ERR1022391, a genome-scale metabolic model of Lachnospira nov ERR1022391, version 2.01. It holds 18 reactions and 5 genes.
Reactions are grouped by the subsystem they have in other AGORA2 strains.

1. Hydrolysis of L-alanyl-L-aspartate (ALAASP1c), EC 3.4.11.23
   L-alanyl-L-aspartate + H2O <=> L-alanine + L-aspartate  (cytoplasm)
   Genes: ERR1022391.contigs.RAST.CDS.3154 or ERR1022391.contigs.RAST.CDS.3051 or ERR1022391.contigs.RAST.CDS.219 or ERR1022391.contigs.RAST.CDS.2351 or ERR1022391.contigs.RAST.CDS.1135
   MetaNetX MNXR63966

2. Hydrolysis of L-alanyl-L-glutamine (ALAGLN1c), EC 3.4.11.23
   L-alanyl-L-glutamine + H2O <=> L-alanine + L-glutamine  (cytoplasm)
   Genes: ERR1022391.contigs.RAST.CDS.3154 or ERR1022391.contigs.RAST.CDS.3051 or ERR1022391.contigs.RAST.CDS.2351 or ERR1022391.contigs.RAST.CDS.219 or ERR1022391.contigs.RAST.CDS.1135
   MetaNetX MNXR63967

3. Hydrolysis of L-alanyl-L-glutamate (ALAGLU1c), EC 3.4.11.23
   L-alanyl-L-glutamate + H2O <=> L-alanine + L-glutamate  (cytoplasm)
   Genes: ERR1022391.contigs.RAST.CDS.3051 or ERR1022391.contigs.RAST.CDS.3154 or ERR1022391.contigs.RAST.CDS.1135 or ERR1022391.contigs.RAST.CDS.2351 or ERR1022391.contigs.RAST.CDS.219
   MetaNetX MNXR46338

4. Hydrolysis of L-alanylglycine (ALAGLY1c), EC 3.4.11.23
   L-alanylglycine + H2O <=> L-alanine + Glycine  (cytoplasm)
   Genes: ERR1022391.contigs.RAST.CDS.3051 or ERR1022391.contigs.RAST.CDS.3154 or ERR1022391.contigs.RAST.CDS.2351 or ERR1022391.contigs.RAST.CDS.219 or ERR1022391.contigs.RAST.CDS.1135
   MetaNetX MNXR63968

5. Hydrolysis of L-alanyl-L-histidine (ALAHIS1c), EC 3.4.11.23
   L-alanyl-L-histidine + H2O <=> L-alanine + L-histidine  (cytoplasm)
   Genes: ERR1022391.contigs.RAST.CDS.3051 or ERR1022391.contigs.RAST.CDS.3154 or ERR1022391.contigs.RAST.CDS.219 or ERR1022391.contigs.RAST.CDS.2351 or ERR1022391.contigs.RAST.CDS.1135
   MetaNetX MNXR63969

6. Hydrolysis of L-alanyl-L-leucine (ALALEU1c), EC 3.4.11.23
   L-alanyl-L-leucine + H2O <=> L-alanine + L-leucine  (cytoplasm)
   Genes: ERR1022391.contigs.RAST.CDS.3154 or ERR1022391.contigs.RAST.CDS.3051 or ERR1022391.contigs.RAST.CDS.2351 or ERR1022391.contigs.RAST.CDS.219 or ERR1022391.contigs.RAST.CDS.1135
   MetaNetX MNXR14387

7. Hydrolysis of L-alanyl-L-threonine (ALATHR1c), EC 3.4.11.23
   L-alanyl-L-threonine + H2O <=> L-alanine + L-threonine  (cytoplasm)
   Genes: ERR1022391.contigs.RAST.CDS.3051 or ERR1022391.contigs.RAST.CDS.3154 or ERR1022391.contigs.RAST.CDS.219 or ERR1022391.contigs.RAST.CDS.2351 or ERR1022391.contigs.RAST.CDS.1135
   MetaNetX MNXR80879

8. Hydrolysis of L-methionyl-L-alanine (METALA1c), EC 3.4.11.23
   H2O + L-methionyl-L-alanine <=> L-alanine + L-methionine  (cytoplasm)
   Genes: ERR1022391.contigs.RAST.CDS.3154 or ERR1022391.contigs.RAST.CDS.3051 or ERR1022391.contigs.RAST.CDS.1135 or ERR1022391.contigs.RAST.CDS.219 or ERR1022391.contigs.RAST.CDS.2351
   MetaNetX MNXR80876

9. Hydrolysis of Glycyl-L-methionine (GLYMET1c), EC 3.4.11.23
   Glycyl-L-methionine + H2O <=> Glycine + L-methionine  (cytoplasm)
   Genes: ERR1022391.contigs.RAST.CDS.3051 or ERR1022391.contigs.RAST.CDS.3154 or ERR1022391.contigs.RAST.CDS.219 or ERR1022391.contigs.RAST.CDS.2351 or ERR1022391.contigs.RAST.CDS.1135
   MetaNetX MNXR63965

10. Hydrolysis of Glycyl-L-asparagine (GLYASN1c), EC 3.4.11.23
   Glycyl-L-asparagine + H2O <=> L-asparagine + Glycine  (cytoplasm)
   Genes: ERR1022391.contigs.RAST.CDS.3154 or ERR1022391.contigs.RAST.CDS.3051 or ERR1022391.contigs.RAST.CDS.1135 or ERR1022391.contigs.RAST.CDS.2351 or ERR1022391.contigs.RAST.CDS.219
   MetaNetX MNXR63971

11. Hydrolysis of Glycyl-L-aspartate (GLYASP1c), EC 3.4.11.23
   Glycyl-L-aspartate + H2O <=> L-aspartate + Glycine  (cytoplasm)
   Genes: ERR1022391.contigs.RAST.CDS.3154 or ERR1022391.contigs.RAST.CDS.3051 or ERR1022391.contigs.RAST.CDS.1135 or ERR1022391.contigs.RAST.CDS.2351 or ERR1022391.contigs.RAST.CDS.219
   MetaNetX MNXR63975

12. Hydrolysis of Glycyl-L-glutamine (GLYGLN1c), EC 3.4.11.23
   Glycyl-L-glutamine + H2O <=> L-glutamine + Glycine  (cytoplasm)
   Genes: ERR1022391.contigs.RAST.CDS.3051 or ERR1022391.contigs.RAST.CDS.3154 or ERR1022391.contigs.RAST.CDS.1135 or ERR1022391.contigs.RAST.CDS.219 or ERR1022391.contigs.RAST.CDS.2351
   MetaNetX MNXR63972

13. Hydrolysis of Glycyl-L-glutamate (GLYGLU1c), EC 3.4.11.23
   Glycyl-L-glutamate + H2O <=> L-glutamate + Glycine  (cytoplasm)
   Genes: ERR1022391.contigs.RAST.CDS.3154 or ERR1022391.contigs.RAST.CDS.3051 or ERR1022391.contigs.RAST.CDS.1135 or ERR1022391.contigs.RAST.CDS.2351 or ERR1022391.contigs.RAST.CDS.219
   MetaNetX MNXR63973

14. Hydrolysis of Glycylleucine (GLYLEUHYDROc), EC 3.4.11.2
   Glycylleucine + H2O <=> Glycine + L-leucine  (cytoplasm)
   Genes: ERR1022391.contigs.RAST.CDS.3051 or ERR1022391.contigs.RAST.CDS.3154 or ERR1022391.contigs.RAST.CDS.219 or ERR1022391.contigs.RAST.CDS.2351 or ERR1022391.contigs.RAST.CDS.1135
   MetaNetX MNXR100349

15. Hydrolysis of Glycylphenylalanine (GLYPHEHYc), EC 3.4.11.2
   Glycylphenylalanine + H2O <=> Glycine + L-phenylalanine  (cytoplasm)
   Genes: ERR1022391.contigs.RAST.CDS.3051 or ERR1022391.contigs.RAST.CDS.3154 or ERR1022391.contigs.RAST.CDS.1135 or ERR1022391.contigs.RAST.CDS.2351 or ERR1022391.contigs.RAST.CDS.219
   MetaNetX MNXR100357

16. Hydrolysis of Prolylglycine (GLYPROPRO1c), EC 3.4.13.18
   Glycylproline + H2O <=> Glycine + L-proline  (cytoplasm)
   Genes: ERR1022391.contigs.RAST.CDS.3154 or ERR1022391.contigs.RAST.CDS.3051 or ERR1022391.contigs.RAST.CDS.1135 or ERR1022391.contigs.RAST.CDS.219 or ERR1022391.contigs.RAST.CDS.2351
   MetaNetX MNXR100360

17. Hydrolysis of Glycyl-L-tyrosine (GLYTYR1c), EC 3.4.11.23
   Glycyl-L-tyrosine + H2O <=> Glycine + L-tyrosine  (cytoplasm)
   Genes: ERR1022391.contigs.RAST.CDS.3154 or ERR1022391.contigs.RAST.CDS.3051 or ERR1022391.contigs.RAST.CDS.2351 or ERR1022391.contigs.RAST.CDS.219 or ERR1022391.contigs.RAST.CDS.1135
   MetaNetX MNXR29607

18. Gly-Cys aminopeptidase (AMPTASEGC)
   Gly-Cys + H2O => L-cysteine + Glycine  (cytoplasm)
   Genes: ERR1022391.contigs.RAST.CDS.3154 or ERR1022391.contigs.RAST.CDS.3051 or ERR1022391.contigs.RAST.CDS.1135 or ERR1022391.contigs.RAST.CDS.2351 or ERR1022391.contigs.RAST.CDS.219
   MetaNetX MNXR29604

Genes: ERR1022391.contigs.RAST.CDS.3154, ERR1022391.contigs.RAST.CDS.3051, ERR1022391.contigs.RAST.CDS.219, ERR1022391.contigs.RAST.CDS.2351, ERR1022391.contigs.RAST.CDS.1135